A KEGG organism pathway
Organism: Spirosoma sp. KCTC 42546 (Prokaryotes > Bacteria > Bacteroidota > Spirosoma)
Projected from a reference pathway through KEGG orthologs, so not all of it need apply to this organism.
Only part of this genome's gene assignments is listed here. (part 1 of 2)

## Reaction sequence 1
1. beta-D-Glucose 6-phosphate <=> D-Glucono-1,5-lactone 6-phosphate. beta-D-Glucose 6-phosphate + NADP+ <=> D-Glucono-1,5-lactone 6-phosphate + NADPH + H+ (R02736, EC 1.1.1.363, 1.1.1.49). Catalysed by glucose-6-phosphate 1-dehydrogenase: zwf (EXU85_13255). Alternatively: beta-D-Glucose 6-phosphate + NAD+ <=> D-Glucono-1,5-lactone 6-phosphate + NADH + H+ (R10907, EC 1.1.1.363). Catalysed by glucose-6-phosphate 1-dehydrogenase: zwf.
2. D-Glucono-1,5-lactone 6-phosphate <=> 6-Phospho-D-gluconate. D-Glucono-1,5-lactone 6-phosphate + H2O <=> 6-Phospho-D-gluconate (R02035, EC 3.1.1.31). Catalysed by 6-phosphogluconolactonase: pgl (EXU85_13265); 6-phosphogluconolactonase: EXU85_01535, EXU85_14570.
3. 6-Phospho-D-gluconate <=> D-Ribulose 5-phosphate. 6-Phospho-D-gluconate + NADP+ <=> D-Ribulose 5-phosphate + CO2 + NADPH + H+ (R01528, EC 1.1.1.44). Catalysed by 6-phosphogluconate dehydrogenase: gnd (EXU85_13620), gnd (EXU85_30635). Alternatively: 6-Phospho-D-gluconate + NAD+ <=> D-Ribulose 5-phosphate + CO2 + NADH + H+ (R10221, EC 1.1.1.343). Catalysed by 6-phosphogluconate dehydrogenase: gnd.
4. D-Ribulose 5-phosphate <=> D-Xylulose 5-phosphate (R01529, EC 5.1.3.1). Catalysed by ribulose-phosphate 3-epimerase: EXU85_13940.
5. From the product of step 3: D-Ribulose 5-phosphate <=> D-Ribose 5-phosphate. D-Ribose 5-phosphate <=> D-Ribulose 5-phosphate (R01056, EC 5.3.1.6). Catalysed by ribose 5-phosphate isomerase B: rpiB (EXU85_13240).
6. D-Ribose 5-phosphate + D-Xylulose 5-phosphate <=> Sedoheptulose 7-phosphate + D-Glyceraldehyde 3-phosphate. Sedoheptulose 7-phosphate + D-Glyceraldehyde 3-phosphate <=> D-Ribose 5-phosphate + D-Xylulose 5-phosphate (R01641, EC 2.2.1.1). Catalysed by transketolase: EXU85_10890, EXU85_10905, EXU85_13905, EXU85_13920, EXU85_15185, EXU85_15190, tkt (EXU85_16115), EXU85_19000, EXU85_19010, EXU85_32610, EXU85_32615.
7. Sedoheptulose 7-phosphate + D-Glyceraldehyde 3-phosphate <=> D-Erythrose 4-phosphate + D-Fructose 6-phosphate (R08575, EC 2.2.1.2). Catalysed by transaldolase: fsa (EXU85_09505).
8. D-Erythrose 4-phosphate + D-Xylulose 5-phosphate <=> D-Fructose 6-phosphate + D-Glyceraldehyde 3-phosphate. D-Fructose 6-phosphate + D-Glyceraldehyde 3-phosphate <=> D-Erythrose 4-phosphate + D-Xylulose 5-phosphate (R01067, EC 2.2.1.1). Catalysed by transketolase: EXU85_10890, EXU85_10905, EXU85_13905, EXU85_13920, EXU85_15185, EXU85_15190, tkt, EXU85_19000, EXU85_19010, EXU85_32610, EXU85_32615.
9. D-Fructose 6-phosphate <=> alpha-D-Glucose 6-phosphate. alpha-D-Glucose 6-phosphate <=> D-Fructose 6-phosphate (R13199, EC 5.3.1.9). Catalysed by glucose-6-phosphate isomerase: EXU85_23860.
10. alpha-D-Glucose 6-phosphate <=> beta-D-Glucose 6-phosphate (R02739, EC 5.3.1.9). Catalysed by glucose-6-phosphate isomerase: EXU85_23860.

## Reaction sequence 2
1. D-Galacturonate <=> D-Tagaturonate (R01983, EC 5.3.1.12). Catalysed by glucuronate isomerase: uxaC (EXU85_21005), uxaC (EXU85_21130).
2. D-Tagaturonate <=> D-Altronate. D-Altronate + NAD+ <=> D-Tagaturonate + NADH + H+ (R02555, EC 1.1.1.58). Catalysed by tagaturonate reductase: EXU85_21020, EXU85_21120.
3. D-Altronate <=> 2-Dehydro-3-deoxy-D-gluconate. D-Altronate <=> 2-Dehydro-3-deoxy-D-gluconate + H2O (R01540, EC 4.2.1.7). Catalysed by altronate hydrolase: EXU85_07405, EXU85_21125.
4. 2-Dehydro-3-deoxy-D-gluconate <=> 2-Dehydro-3-deoxy-6-phospho-D-gluconate. ATP + 2-Dehydro-3-deoxy-D-gluconate <=> ADP + 2-Dehydro-3-deoxy-6-phospho-D-gluconate (R01541, EC 2.7.1.45). Catalysed by 2-dehydro-3-deoxygluconokinase: EXU85_21015, EXU85_21135.
5. 2-Dehydro-3-deoxy-6-phospho-D-gluconate <=> Pyruvate + D-Glyceraldehyde 3-phosphate. 2-Dehydro-3-deoxy-6-phospho-D-gluconate <=> D-Glyceraldehyde 3-phosphate + Pyruvate (R05605, EC 4.1.2.14). Catalysed by 2-dehydro-3-deoxyphosphogluconate aldolase / (4S)-4-hydroxy-2-oxoglutarate aldolase: EXU85_01995, EXU85_21140.

## Reaction sequence 3 (genes listed for only part of it)
1. CO2 + D-Ribulose 1,5-bisphosphate <=> 3-Phospho-D-glycerate. Reaction R00024.
2. 3-Phospho-D-glycerate <=> 3-Phospho-D-glyceroyl phosphate. ATP + 3-Phospho-D-glycerate <=> ADP + 3-Phospho-D-glyceroyl phosphate (R01512, EC 2.7.2.3). Catalysed by phosphoglycerate kinase: EXU85_23120.
3. 3-Phospho-D-glyceroyl phosphate <=> D-Glyceraldehyde 3-phosphate. D-Glyceraldehyde 3-phosphate + Orthophosphate + NAD+ <=> 3-Phospho-D-glyceroyl phosphate + NADH + H+ (R01061, EC 1.2.1.12). Catalysed by glyceraldehyde 3-phosphate dehydrogenase (phosphorylating): gap (EXU85_16910), EXU85_26140.
4. D-Glyceraldehyde 3-phosphate <=> Glycerone phosphate (R01015, EC 5.3.1.1). Catalysed by triosephosphate isomerase (TIM): EXU85_34230.
5. D-Glyceraldehyde 3-phosphate + Glycerone phosphate <=> D-Fructose 1,6-bisphosphate. D-Fructose 1,6-bisphosphate <=> Glycerone phosphate + D-Glyceraldehyde 3-phosphate (R01068, EC 4.1.2.13). Catalysed by fructose-bisphosphate aldolase, class II: fbaA (EXU85_28355).
6. D-Fructose 1,6-bisphosphate <=> D-Fructose 6-phosphate. D-Fructose 1,6-bisphosphate + H2O <=> D-Fructose 6-phosphate + Orthophosphate (R00762, EC 3.1.3.11). Catalysed by fructose-1,6-bisphosphatase I: EXU85_21150.
7. D-Fructose 6-phosphate + D-Glyceraldehyde 3-phosphate <=> D-Erythrose 4-phosphate + D-Xylulose 5-phosphate. Reaction R01067 (EXU85_10890, EXU85_10905, EXU85_13905, EXU85_13920, EXU85_15185, EXU85_15190, tkt, EXU85_19000, EXU85_19010, EXU85_32610, EXU85_32615), as in step 8 of reaction sequence 1.
8. D-Erythrose 4-phosphate + Glycerone phosphate <=> Sedoheptulose 1,7-bisphosphate. Sedoheptulose 1,7-bisphosphate <=> Glycerone phosphate + D-Erythrose 4-phosphate (R01829, EC 4.1.2.13). Catalysed by fructose-bisphosphate aldolase, class II: fbaA.
9. From the product of step 7: D-Erythrose 4-phosphate + D-Fructose 6-phosphate <=> Sedoheptulose 7-phosphate + D-Glyceraldehyde 3-phosphate. Reaction R08575 (fsa), as in step 7 of reaction sequence 1.
10. From the product of step 8: Sedoheptulose 1,7-bisphosphate <=> Sedoheptulose 7-phosphate. Reaction R01845.
11. Sedoheptulose 7-phosphate + D-Glyceraldehyde 3-phosphate <=> D-Ribose 5-phosphate + D-Xylulose 5-phosphate. Reaction R01641 (EXU85_10890, EXU85_10905, EXU85_13905, EXU85_13920, EXU85_15185, EXU85_15190, tkt, EXU85_19000, EXU85_19010, EXU85_32610, EXU85_32615), as in step 6 of reaction sequence 1.
12. D-Ribose 5-phosphate <=> D-Ribulose 5-phosphate. Reaction R01056 (rpiB), as in step 5 of reaction sequence 1.
13. From the product of step 11: D-Xylulose 5-phosphate <=> D-Ribulose 5-phosphate. Reaction R01529 (EXU85_13940), as in step 4 of reaction sequence 1.
14. D-Ribulose 5-phosphate <=> D-Ribulose 1,5-bisphosphate. Reaction R01523.

## Reaction sequence 4 (genes listed for only part of it)
1. Acetyl-CoA <=> Pyruvate. Reaction R01196 or R10866.
2. Pyruvate <=> Phosphoenolpyruvate. ATP + Pyruvate + H2O <=> AMP + Phosphoenolpyruvate + Orthophosphate (R00199, EC 2.7.9.2). Catalysed by pyruvate, water dikinase: ppsA (EXU85_02340).
3. Phosphoenolpyruvate <=> Oxaloacetate. Reaction R00345.
Alternative to steps 2-3: Pyruvate <=> Oxaloacetate. ATP + Pyruvate + HCO3- <=> ADP + Orthophosphate + Oxaloacetate (R00344, EC 6.4.1.1). Catalysed by pyruvate carboxylase: EXU85_05300.
4. Oxaloacetate <=> (S)-Malate. (S)-Malate + NAD+ <=> Oxaloacetate + NADH + H+ (R00342, EC 1.1.1.37). Catalysed by malate dehydrogenase: mdh (EXU85_28980).
5. (S)-Malate <=> Fumarate. (S)-Malate <=> Fumarate + H2O (R01082, EC 4.2.1.2). Catalysed by fumarate hydratase, class II: fumC (EXU85_13280).
6. Fumarate <=> Succinate. Quinone + Succinate <=> Hydroquinone + Fumarate (R02164, EC 1.3.5.1). Catalysed by succinate dehydrogenase flavoprotein subunit: EXU85_01060; succinate dehydrogenase iron-sulfur subunit: EXU85_01065.
7. Succinate <=> Succinyl-CoA. ATP + Succinate + CoA <=> ADP + Orthophosphate + Succinyl-CoA (R00405, EC 6.2.1.5). Catalysed by succinyl-CoA synthetase alpha subunit: sucD (EXU85_07655); succinyl-CoA synthetase beta subunit: sucC (EXU85_10930).
8. Succinyl-CoA <=> 2-Oxoglutarate. Reaction R01197.
9. 2-Oxoglutarate <=> Isocitrate. Isocitrate + NADP+ <=> 2-Oxoglutarate + CO2 + NADPH + H+ (R00267, EC 1.1.1.42). Catalysed by isocitrate dehydrogenase: EXU85_31980.
10. Isocitrate <=> cis-Aconitate. Isocitrate <=> cis-Aconitate + H2O (R01900, EC 4.2.1.3). Catalysed by aconitate hydratase: EXU85_15985.
11. cis-Aconitate <=> Citrate. Citrate <=> cis-Aconitate + H2O (R01325, EC 4.2.1.3). Catalysed by aconitate hydratase: EXU85_15985.
12. Citrate <=> (3S)-Citryl-CoA. Reaction R01322.
13. (3S)-Citryl-CoA <=> Oxaloacetate + Acetyl-CoA. Reaction R00354.

## Reaction sequence 5 (genes listed for only part of it)
1. Phosphoenolpyruvate <=> (2R)-O-Phospho-3-sulfolactate. (2R)-O-Phospho-3-sulfolactate <=> Sulfite + Phosphoenolpyruvate (R07476, EC 4.4.1.19). Catalysed by phosphosulfolactate synthase: EXU85_09435.
2. (2R)-O-Phospho-3-sulfolactate <=> (2R)-3-Sulfolactate. (2R)-O-Phospho-3-sulfolactate + H2O <=> (2R)-3-Sulfolactate + Orthophosphate (R05789, EC 3.1.3.71). Catalysed by 2-phosphosulfolactate phosphatase: EXU85_05560.
3. (2R)-3-Sulfolactate <=> 3-Sulfopyruvate. (2R)-3-Sulfolactate + NAD+ <=> 3-Sulfopyruvate + NADH + H+ (R07136, EC 1.1.1.337, 1.1.1.37). Catalysed by malate dehydrogenase: mdh; L-2-hydroxycarboxylate dehydrogenase (NAD+): EXU85_28470.
4. 3-Sulfopyruvate <=> Sulfoacetaldehyde. Reaction R05774.
5. Sulfoacetaldehyde <=> Coenzyme M. Reaction R09153.

## Reaction sequence 6 (genes listed for only part of it)
1. D-Ribulose 5-phosphate + Formaldehyde <=> D-arabino-Hex-3-ulose 6-phosphate (R05338, EC 4.1.2.43). Catalysed by 3-hexulose-6-phosphate synthase: EXU85_08270.
2. D-arabino-Hex-3-ulose 6-phosphate <=> D-Fructose 6-phosphate. Reaction R05339.
3. D-Fructose 6-phosphate <=> D-Fructose 1,6-bisphosphate. ATP + D-Fructose 6-phosphate <=> ADP + D-Fructose 1,6-bisphosphate (R00756, EC 2.7.1.11). Catalysed by 6-phosphofructokinase 1: pfkA (EXU85_25895).
4. D-Fructose 1,6-bisphosphate <=> D-Glyceraldehyde 3-phosphate. Reaction R01068 (fbaA), as in step 5 of reaction sequence 3.

## Reaction sequence 7 (genes listed for only part of it)
1. Sulfate <=> Adenylyl sulfate. ATP + Sulfate <=> Diphosphate + Adenylyl sulfate (R00529, EC 2.7.7.4). Catalysed by sulfate adenylyltransferase subunit 1: EXU85_18190; sulfate adenylyltransferase subunit 2: cysD (EXU85_18185).
2. Adenylyl sulfate <=> 3'-Phosphoadenylyl sulfate. Reaction R00509.
3. 3'-Phosphoadenylyl sulfate <=> Sulfite. Thioredoxin + 3'-Phosphoadenylyl sulfate <=> Thioredoxin disulfide + Sulfite + Adenosine 3',5'-bisphosphate (R02021, EC 1.8.4.8). Catalysed by phosphoadenosine phosphosulfate reductase: EXU85_18175.
4. Sulfite <=> Hydrogen sulfide. Hydrogen sulfide + 6 Oxidized ferredoxin + 3 H2O <=> Sulfite + 6 Reduced ferredoxin + 6 H+ (R00859, EC 1.8.7.1). Catalysed by sulfite reductase (ferredoxin): EXU85_16110.

## Reaction sequence 8
1. Nitrate <=> Nitrite. Nitrite + H2O + 2 Oxidized ferredoxin <=> Nitrate + 2 Reduced ferredoxin (R00791, EC 1.7.7.2). Catalysed by ferredoxin-nitrate reductase: EXU85_35205.
2. Nitrite <=> Ammonia. Ammonia + 3 NAD+ + 2 H2O <=> Nitrite + 3 NADH + 3 H+ (R00787, EC 1.7.1.15). Catalysed by nitrite reductase (NADH) large subunit: nirB (EXU85_35185); nitrite reductase (NADH) small subunit: nirD (EXU85_35180).

## Reaction sequence 9 (genes listed for only part of it)
1. Thiosulfate <=> Tetrathionate. 2 Thiosulfate + Decylubiquinone <=> Tetrathionate + Decylubiquinol (R07177, EC 1.8.5.2). Catalysed by thiosulfate dehydrogenase (quinone) large subunit: EXU85_24850. Alternatively: 2 Thiosulfate + 2 Ferricytochrome c <=> Tetrathionate + 2 Ferrocytochrome c (R00029, EC 1.8.2.2). Catalysed by thiosulfate dehydrogenase: EXU85_32215.
2. Tetrathionate <=> Sulfur + Thiosulfate + Sulfate. Reaction R13400.

## Further reactions
Acetyl-CoA <=> Malonyl-CoA. ATP + Acetyl-CoA + HCO3- <=> ADP + Orthophosphate + Malonyl-CoA (R00742, EC 6.4.1.2). Catalysed by acetyl-CoA carboxylase, biotin carboxylase subunit: accC (EXU85_33990); acetyl-CoA carboxylase carboxyl transferase subunit alpha: EXU85_13185; acetyl-CoA carboxylase carboxyl transferase subunit beta: EXU85_05705; acetyl-CoA carboxylase biotin carboxyl carrier protein: accB (EXU85_33985).
3-Hydroxypropionyl-CoA <=> Propenoyl-CoA. 3-Hydroxypropionyl-CoA <=> Propenoyl-CoA + H2O (R03045, EC 4.2.1.17). Catalysed by 3-hydroxyacyl-CoA dehydrogenase / enoyl-CoA hydratase / 3-hydroxybutyryl-CoA epimerase: EXU85_32200.
Propanoyl-CoA <=> (S)-Methylmalonyl-CoA. ATP + Propanoyl-CoA + HCO3- <=> ADP + Orthophosphate + (S)-Methylmalonyl-CoA (R01859, EC 6.4.1.3). Catalysed by propionyl-CoA carboxylase beta subunit: EXU85_12895.
(S)-Methylmalonyl-CoA <=> (R)-Methylmalonyl-CoA. (R)-Methylmalonyl-CoA <=> (S)-Methylmalonyl-CoA (R02765, EC 5.1.99.1). Catalysed by methylmalonyl-CoA/ethylmalonyl-CoA epimerase: mce (EXU85_02230).
(R)-Methylmalonyl-CoA <=> Succinyl-CoA (R00833, EC 5.4.99.2). Catalysed by methylmalonyl-CoA mutase: EXU85_30605, scpA (EXU85_30610).
Crotonoyl-CoA <=> (S)-3-Hydroxybutanoyl-CoA. (S)-3-Hydroxybutanoyl-CoA <=> Crotonoyl-CoA + H2O (R03026, EC 4.2.1.17). Catalysed by 3-hydroxyacyl-CoA dehydrogenase / enoyl-CoA hydratase / 3-hydroxybutyryl-CoA epimerase: EXU85_32200.
(S)-3-Hydroxybutanoyl-CoA <=> Acetoacetyl-CoA. (S)-3-Hydroxybutanoyl-CoA + NAD+ <=> Acetoacetyl-CoA + NADH + H+ (R01975, EC 1.1.1.35). Catalysed by 3-hydroxyacyl-CoA dehydrogenase / enoyl-CoA hydratase / 3-hydroxybutyryl-CoA epimerase: EXU85_32200; 3-hydroxyacyl-CoA dehydrogenase: EXU85_05500.
Acetoacetyl-CoA <=> Acetyl-CoA. 2 Acetyl-CoA <=> CoA + Acetoacetyl-CoA (R00238, EC 2.3.1.16, 2.3.1.9). Catalysed by acetyl-CoA C-acetyltransferase: EXU85_13410, EXU85_32195; acetyl-CoA acyltransferase: EXU85_33840.
(2S)-Ethylmalonyl-CoA <=> (2R)-Ethylmalonyl-CoA (R09979, EC 5.1.99.1). Catalysed by methylmalonyl-CoA/ethylmalonyl-CoA epimerase: mce.
Oxaloacetate + Acetyl-CoA <=> Citrate. Citrate + CoA <=> Acetyl-CoA + H2O + Oxaloacetate (R00351, EC 2.3.3.1). Catalysed by citrate synthase: EXU85_33425.
Isocitrate <=> Oxalosuccinate. Isocitrate + NADP+ <=> Oxalosuccinate + NADPH + H+ (R01899, EC 1.1.1.42). Catalysed by isocitrate dehydrogenase: EXU85_31980.
Oxalosuccinate <=> 2-Oxoglutarate. Oxalosuccinate <=> 2-Oxoglutarate + CO2 (R00268, EC 1.1.1.42). Catalysed by isocitrate dehydrogenase: EXU85_31980.
2-Oxoglutarate <=> L-Glutamate. L-Glutamate + NADP+ + H2O <=> 2-Oxoglutarate + Ammonia + NADPH + H+ (R00248, EC 1.4.1.13). Catalysed by glutamate synthase (NADPH) large chain: gltB (EXU85_17105); glutamate synthase (NADPH) small chain: EXU85_17110.
5-Oxopentanoate <=> Glutarate. 5-Oxopentanoate + NAD+ + H2O <=> Glutarate + NADH + H+ (R02401, EC 1.2.1.20). Catalysed by succinate-semialdehyde dehydrogenase / glutarate-semialdehyde dehydrogenase: EXU85_34430.
(S)-2-Hydroxyglutarate <=> 2-Oxoglutarate. (S)-2-Hydroxyglutarate + Quinone <=> 2-Oxoglutarate + Hydroquinone (R12217, EC 1.1.5.13). Catalysed by (S)-2-hydroxyglutarate dehydrogenase: lhgO (EXU85_34035).
Glutaryl-CoA <=> Crotonoyl-CoA. Glutaryl-CoA + Electron-transferring flavoprotein <=> Crotonoyl-CoA + Reduced electron-transferring flavoprotein + CO2 (R02488, EC 1.3.8.6). Catalysed by glutaryl-CoA dehydrogenase: EXU85_11160.
Glycine <=> L-Serine. 5,10-Methylenetetrahydrofolate + Glycine + H2O <=> Tetrahydrofolate + L-Serine (R00945, EC 2.1.2.1). Catalysed by glycine hydroxymethyltransferase: EXU85_32815.
Hydroxypyruvate <=> D-Glycerate. D-Glycerate + NAD+ <=> Hydroxypyruvate + NADH + H+ (R01388, EC 1.1.1.29). Catalysed by glycerate dehydrogenase: EXU85_20780.
D-Glycerate <=> 2-Phospho-D-glycerate. D-Glycerate + ATP <=> 2-Phospho-D-glycerate + ADP (R08572, EC 2.7.1.165). Catalysed by glycerate 2-kinase: EXU85_15055.
2-Phospho-D-glycerate <=> Phosphoenolpyruvate. 2-Phospho-D-glycerate <=> Phosphoenolpyruvate + H2O (R00658, EC 4.2.1.11). Catalysed by enolase 1/2/3: EXU85_33405.
Phenylacetyl-CoA <=> 2-(1,2-Epoxy-1,2-dihydrophenyl)acetyl-CoA. Phenylacetyl-CoA + Oxygen + NADPH + H+ <=> 2-(1,2-Epoxy-1,2-dihydrophenyl)acetyl-CoA + H2O + NADP+ (R09838, EC 1.14.13.149). Catalysed by ring-1,2-phenylacetyl-CoA epoxidase subunit PaaE: EXU85_00220.
2-(1,2-Epoxy-1,2-dihydrophenyl)acetyl-CoA <=> 2-Oxepin-2(3H)-ylideneacetyl-CoA (R09837, EC 5.3.3.18). Catalysed by 2-(1,2-epoxy-1,2-dihydrophenyl)acetyl-CoA isomerase: EXU85_08770.
3-Oxo-5,6-dehydrosuberyl-CoA <=> 5-Carboxy-2-pentenoyl-CoA. 3-Oxo-5,6-dehydrosuberyl-CoA + CoA <=> 5-Carboxy-2-pentenoyl-CoA + Acetyl-CoA (R09839, EC 2.3.1.223). Catalysed by 2-(1,2-epoxy-1,2-dihydrophenyl)acetyl-CoA isomerase: EXU85_08770.
5-Carboxy-2-pentenoyl-CoA <=> (3S)-3-Hydroxyadipyl-CoA. 5-Carboxy-2-pentenoyl-CoA + H2O <=> (3S)-3-Hydroxyadipyl-CoA (R06942, EC 4.2.1.17). Catalysed by 3-hydroxyacyl-CoA dehydrogenase / enoyl-CoA hydratase / 3-hydroxybutyryl-CoA epimerase: EXU85_32200.
(3S)-3-Hydroxyadipyl-CoA <=> 3-Oxoadipyl-CoA. (3S)-3-Hydroxyadipyl-CoA + NAD+ <=> 3-Oxoadipyl-CoA + NADH + H+ (R06941, EC 1.1.1.157, 1.1.1.35). Catalysed by 3-hydroxybutyryl-CoA dehydrogenase: EXU85_06585, EXU85_24670; 3-hydroxyacyl-CoA dehydrogenase / enoyl-CoA hydratase / 3-hydroxybutyryl-CoA epimerase: EXU85_32200.
3-Oxoadipyl-CoA <=> Succinyl-CoA. Succinyl-CoA + Acetyl-CoA <=> CoA + 3-Oxoadipyl-CoA (R00829, EC 2.3.1.16, 2.3.1.174). Catalysed by acetyl-CoA acyltransferase: EXU85_33840; 3-oxoadipyl-CoA thiolase: pcaF (EXU85_00835).
Coenzyme M 7-mercaptoheptanoylthreonine-phosphate heterodisulfide <=> Coenzyme B + Coenzyme M. Coenzyme M 7-mercaptoheptanoylthreonine-phosphate heterodisulfide + Dihydromethanophenazine <=> Coenzyme B + Coenzyme M + Methanophenazine (R04540, EC 1.8.98.1). Catalysed by heterodisulfide reductase subunit D: EXU85_34595.
Acetate <=> Acetyl phosphate. ATP + Acetate <=> ADP + Acetyl phosphate (R00315, EC 2.7.2.1). Catalysed by acetate kinase: EXU85_08025.
Acetate <=> Acetyl-CoA. ATP + Acetate + CoA <=> AMP + Diphosphate + Acetyl-CoA (R00235, EC 6.2.1.1). Catalysed by acetyl-CoA synthetase: acs (EXU85_19690).
10-Formyltetrahydrofolate <=> 5,10-Methenyltetrahydrofolate. 5,10-Methenyltetrahydrofolate + H2O <=> 10-Formyltetrahydrofolate + H+ (R01655, EC 3.5.4.9). Catalysed by methylenetetrahydrofolate dehydrogenase (NADP+) / methenyltetrahydrofolate cyclohydrolase: EXU85_12495.
5,10-Methenyltetrahydrofolate <=> 5,10-Methylenetetrahydrofolate. 5,10-Methylenetetrahydrofolate + NADP+ <=> 5,10-Methenyltetrahydrofolate + NADPH (R01220, EC 1.5.1.5). Catalysed by methylenetetrahydrofolate dehydrogenase (NADP+) / methenyltetrahydrofolate cyclohydrolase: EXU85_12495.
5,10-Methylenetetrahydrofolate <=> 5-Methyltetrahydrofolate. 5-Methyltetrahydrofolate + NAD+ <=> 5,10-Methylenetetrahydrofolate + NADH + H+ (R07168, EC 1.5.1.54). Catalysed by methylenetetrahydrofolate reductase (NADH): metF (EXU85_17630).
D-Galactonate <=> 2-Dehydro-3-deoxy-D-galactonate. D-Galactonate <=> 2-Dehydro-3-deoxy-D-galactonate + H2O (R03033, EC 4.2.1.6). Catalysed by galactonate dehydratase: dgoD (EXU85_02025), EXU85_02045, EXU85_30965.
L-Aspartate <=> 4-Phospho-L-aspartate. ATP + L-Aspartate <=> ADP + 4-Phospho-L-aspartate (R00480, EC 2.7.2.4). Catalysed by aspartate kinase: EXU85_00440, EXU85_34350; bifunctional aspartokinase / homoserine dehydrogenase 1: thrA (EXU85_28865).
4-Phospho-L-aspartate <=> L-Aspartate 4-semialdehyde. L-Aspartate 4-semialdehyde + Orthophosphate + NADP+ <=> 4-Phospho-L-aspartate + NADPH + H+ (R02291, EC 1.2.1.11). Catalysed by aspartate-semialdehyde dehydrogenase: EXU85_01140.
L-Xylulose 5-phosphate <=> L-Ribulose 5-phosphate. L-Ribulose 5-phosphate <=> L-Xylulose 5-phosphate (R03244, EC 5.1.3.22). Catalysed by L-ribulose-5-phosphate 3-epimerase: EXU85_34910.
L-Ribulose 5-phosphate <=> D-Xylulose 5-phosphate (R05850, EC 5.1.3.4). Catalysed by L-ribulose-5-phosphate 4-epimerase: EXU85_21225.
3-Oxopropanoate <=> Acetyl-CoA. 3-Oxopropanoate + CoA + NAD+ <=> Acetyl-CoA + CO2 + NADH + H+ (R00705, EC 1.2.1.18, 1.2.1.27). Catalysed by malonate-semialdehyde dehydrogenase (acetylating) / methylmalonate-semialdehyde dehydrogenase: EXU85_15890.
3-Oxopropanoate <=> Acetyl-CoA. 3-Oxopropanoate + CoA + NADP+ <=> Acetyl-CoA + CO2 + NADPH + H+ (R00706, EC 1.2.1.18). Catalysed by malonate-semialdehyde dehydrogenase (acetylating) / methylmalonate-semialdehyde dehydrogenase: EXU85_15890.
(S)-Malate <=> Pyruvate + CO2. (S)-Malate + NADP+ <=> Pyruvate + CO2 + NADPH + H+ (R00216, EC 1.1.1.40). Catalysed by malate dehydrogenase (oxaloacetate-decarboxylating)(NADP+): EXU85_07820, EXU85_20115.
2-Oxo-2,3-dihydrofuran-5-acetate <=> 3-Oxoadipate. 2-Oxo-2,3-dihydrofuran-5-acetate + H2O <=> 3-Oxoadipate (R02991, EC 3.1.1.24). Catalysed by 3-oxoadipate enol-lactonase / 4-carboxymuconolactone decarboxylase: pcaD (EXU85_00820).
3-(Methylthio)acryloyl-CoA <=> Methanethiol + Acetaldehyde. 3-(Methylthio)acryloyl-CoA + 2 H2O <=> Acetaldehyde + Methanethiol + CoA + CO2 (R10936, EC 4.2.1.155). Catalysed by (methylthio)acryloyl-CoA hydratase: EXU85_00745.
Thiosulfate <=> Sulfate. Thiosulfate + 5 H2O + 8 Ferricytochrome c <=> 2 Sulfate + 8 Ferrocytochrome c + 10 H+ (R10151). Catalysed by sulfane dehydrogenase subunit SoxC: soxC (EXU85_21760); S-disulfanyl-L-cysteine oxidoreductase SoxD: EXU85_21755.
(S)-Malate <=> Oxaloacetate. (S)-Malate + Quinone <=> Oxaloacetate + Hydroquinone (R00361, EC 1.1.5.4). Catalysed by malate dehydrogenase (quinone): EXU85_13345.
Acetaldehyde <=> Acetate. Acetaldehyde + NAD+ + H2O <=> Acetate + NADH + H+ (R00710, EC 1.2.1.3). Catalysed by aldehyde dehydrogenase (NAD+): EXU85_17995.
Acetaldehyde <=> Acetate. Acetaldehyde + NADP+ + H2O <=> Acetate + NADPH + H+ (R00711, EC 1.2.1.-). Catalysed by aldehyde dehydrogenase: EXU85_17145.
Glycolate <=> Glyoxylate. Glycolate + NAD+ <=> Glyoxylate + NADH + H+ (R00717, EC 1.1.1.29). Catalysed by glycerate dehydrogenase: EXU85_20780.
Fumarate + Acetoacetate <=> 4-Fumarylacetoacetate. Acetoacetate + Fumarate <=> 4-Fumarylacetoacetate + H2O (R01364, EC 3.7.1.2). Catalysed by fumarylacetoacetase: fahA (EXU85_06365).
(S)-Malate <=> Glyoxylate. (S)-Malate + CoA <=> Acetyl-CoA + H2O + Glyoxylate (R00472, EC 2.3.3.9). Catalysed by malate synthase: EXU85_34440.
Pyruvate <=> Phosphoenolpyruvate. ATP + Pyruvate <=> ADP + Phosphoenolpyruvate (R00200, EC 2.7.1.40). Catalysed by pyruvate kinase: pyk (EXU85_29875).
Pyruvate <=> Acetyl-CoA. Pyruvate + CoA + NAD+ <=> Acetyl-CoA + CO2 + NADH + H+ (R00209, EC 1.2.1.104). Catalysed by pyruvate dehydrogenase E1 component subunit alpha: pdhA (EXU85_34785); pyruvate dehydrogenase E1 component subunit beta: EXU85_00055; dihydrolipoyl dehydrogenase: lpdA (EXU85_01645), lpdA (EXU85_31920); pyruvate dehydrogenase E2 component (dihydrolipoyllysine-residue acetyltransferase): EXU85_23570.
Pyruvate + Succinate semialdehyde <=> 2,4-Dihydroxyhept-2-enedioate. Succinate semialdehyde + Pyruvate <=> 2,4-Dihydroxyhept-2-enedioate (R01647, EC 4.1.2.52). Catalysed by 4-hydroxy-2-oxoheptanedioate aldolase: EXU85_08525, EXU85_18625.
Succinate semialdehyde <=> Succinate. Succinate semialdehyde + NAD+ + H2O <=> Succinate + NADH + H+ (R00713, EC 1.2.1.16). Catalysed by succinate-semialdehyde dehydrogenase / glutarate-semialdehyde dehydrogenase: EXU85_34430.
Succinate semialdehyde <=> Succinate. Succinate semialdehyde + NADP+ + H2O <=> Succinate + NADPH + H+ (R00714, EC 1.2.1.16, 1.2.1.79). Catalysed by succinate-semialdehyde dehydrogenase / glutarate-semialdehyde dehydrogenase: EXU85_34430.
(S)-3-Hydroxybutanoyl-CoA <=> Acetoacetyl-CoA. (S)-3-Hydroxybutanoyl-CoA + NADP+ <=> Acetoacetyl-CoA + NADPH + H+ (R01976, EC 1.1.1.157). Catalysed by 3-hydroxybutyryl-CoA dehydrogenase: EXU85_06585, EXU85_24670.
L-Glutamate <=> L-Glutamine. 2 L-Glutamate + NADP+ <=> L-Glutamine + 2-Oxoglutarate + NADPH + H+ (R00114, EC 1.4.1.13). Catalysed by glutamate synthase (NADPH) large chain: gltB; glutamate synthase (NADPH) small chain: EXU85_17110.
L-Glutamate <=> 2-Oxoglutarate. L-Glutamate + NAD+ + H2O <=> 2-Oxoglutarate + Ammonia + NADH + H+ (R00243, EC 1.4.1.2). Catalysed by glutamate dehydrogenase: EXU85_00360.
2-Oxoglutarate <=> Succinyl-CoA. 2-Oxoglutarate + CoA + NAD+ <=> Succinyl-CoA + CO2 + NADH + H+ (R08549, EC 1.2.1.105). Catalysed by 2-oxoglutarate dehydrogenase E1 component: EXU85_33355; dihydrolipoyl dehydrogenase: lpdA; 2-oxoglutarate dehydrogenase E2 component (dihydrolipoamide succinyltransferase): EXU85_11585, odhB (EXU85_33360).
L-Glutamate <=> L-Glutamyl-tRNA(Glu). tRNA(Glu) + L-Glutamate + ATP <=> L-Glutamyl-tRNA(Glu) + Diphosphate + AMP (R05578, EC 6.1.1.17). Catalysed by glutamyl-tRNA synthetase: EXU85_32425.
L-Glutamyl-tRNA(Glu) <=> (S)-4-Amino-5-oxopentanoate. L-Glutamyl-tRNA(Glu) + NADPH + H+ <=> (S)-4-Amino-5-oxopentanoate + tRNA(Glu) + NADP+ (R04109, EC 1.2.1.70). Catalysed by glutamyl-tRNA reductase: EXU85_07335.
(S)-4-Amino-5-oxopentanoate <=> 5-Aminolevulinate. 5-Aminolevulinate <=> (S)-4-Amino-5-oxopentanoate (R02272, EC 5.4.3.8). Catalysed by glutamate-1-semialdehyde 2,1-aminomutase: hemL (EXU85_16085).

The pathway described above: Microbial metabolism in diverse environments - Spirosoma sp. KCTC 42546
KEGG pathway spik01120
Class: Pathway map
